AGORA 1.03 Bacillus flexus 27Col1.1E: Arginine and proline metabolism
Organism: Bacillus flexus 27Col1.1E
39 reactions and 62 genes.

1. 1-Pyrroline-4-hydroxy-2-carboxylate aminohydrolase (decyclizing) (1P4H2CBXLAH)
   1-Pyrroline-4-hydroxy-2-carboxylate + H2O + H+ <-> 2,5-Dioxopentanoate + Ammonium  (cytosol)
   Genes: g.209156.CDS.4161

2. 5-deoxyadenosine nuclosidase (5DOAN)
   5-Deoxyadenosine + H2O -> 5-deoxyribose + Adenine  (cytosol)

3. N-acetylornithine carbamoyltransferase (ACOCT)
   N(2)-acetyl-L-ornithine + Carbamoyl phosphate -> N-Acetyl-L-citrulline + phosphate  (cytosol)
   Genes: g.209156.CDS.2237 or g.209156.CDS.1985

4. acetylornithine transaminase (ACOTA), EC 2.6.1.11
   N(2)-acetyl-L-ornithine + 2-Oxoglutarate <-> 2-acetamido-5-oxopentanoate + L-glutamate(1-)  (cytosol)
   Genes: g.209156.CDS.3955 or g.209156.CDS.1491

5. glutamate 5-kinase (GLU5K), EC 2.7.2.11
   ATP + L-glutamate(1-) -> ADP + L-Glutamate 5-phosphate  (cytosol)
   Genes: g.209156.CDS.4291 or g.209156.CDS.4922

6. Glutamate-5-semialdehyde dehydrogenase, reversible (G5SDr)
   L-Glutamate 5-phosphate + H+ + NADPH <-> L-Glutamate 5-semialdehyde + NADP+ + phosphate  (cytosol)
   Genes: g.209156.CDS.117 or g.209156.CDS.4835 or g.209156.CDS.4060

7. ornithine transacetylase (ORNTAC), EC 2.3.1.35
   N(2)-acetyl-L-ornithine + L-glutamate(1-) <-> N-acetyl-L-glutamate(2-) + Ornithine  (cytosol)
   Genes: g.209156.CDS.1730

8. acetylglutamate kinase (ACGK), EC 2.7.2.8
   N-acetyl-L-glutamate(2-) + ATP -> N-acetyl-L-gamma-glutamyl phosphate(3-) + ADP  (cytosol)
   Genes: g.209156.CDS.1163 or g.209156.CDS.1163

9. putative succinylornthine synthesis (hypothetical reaction) (HYPSUCORNS)
   Ornithine + Succinate -> H2O + N2-Succinyl-L-ornithine  (cytosol)

10. N-succinyl-L-ornithine transcarbamylase (SUCORNTC)
   Carbamoyl phosphate + N2-Succinyl-L-ornithine -> phosphate + N-succinyl-L-citrulline  (cytosol)

11. N-succinyl-L-citrulline desuccinylase (spontaneous) (SUCCITRDSs)
   H2O + N-succinyl-L-citrulline -> L-citrulline + H+ + Succinate  (cytosol)

12. N-(omega)-Hydroxyarginine,NADPH:oxygen oxidoreductase (nitric-oxide-forming) (NWHARGOX)
   NADPH + 2 N-(omega)-Hydroxyarginine + 2 O2 <-> 2 L-citrulline + 2 H2O + H+ + NADP+ + 2 Nitric oxide  (cytosol)
   Genes: g.209156.CDS.4343

13. ornithine transaminase (ORNTA), EC 2.6.1.13
   2-Oxoglutarate + Ornithine -> L-Glutamate 5-semialdehyde + L-glutamate(1-)  (cytosol)
   Genes: g.209156.CDS.1458

14. Adenosylmethionine decarboxylase (ADMDCr)
   S-Adenosyl-L-methionine + H+ <-> S-Adenosylmethioninamine + CO2  (cytosol)
   Genes: g.209156.CDS.2494

15. allophanate hydrolase (ALPHNH), EC 3.5.1.54
   Allophanate + H2O + 3 H+ -> 2 CO2 + 2 Ammonium  (cytosol)
   Genes: g.209156.CDS.494 or ((g.209156.CDS.3454 or g.209156.CDS.790) and (g.209156.CDS.3002 or g.209156.CDS.220))

16. amidase (AMID), EC 3.5.1.4
   4-Guanidinobutanamide + H2O -> 4-Guanidinobutanoate + Ammonium  (cytosol)
   Genes: g.209156.CDS.675 or g.209156.CDS.673 or g.209156.CDS.1827

17. amidase (AMID2), EC 3.5.1.11, 3.5.1.4
   H2O + 2-Phenylacetamide -> Ammonium + phenylacetate  (cytosol)
   Genes: g.209156.CDS.1827 or g.209156.CDS.673 or g.209156.CDS.675

18. amidase (AMID4), EC 3.5.1.4
   Acetamide + H2O -> acetate + Ammonium  (cytosol)
   Genes: g.209156.CDS.1827 or g.209156.CDS.675 or g.209156.CDS.673

19. amidase (AMID5), EC 3.5.1.4
   Acrylamide + H2O -> acrylate + Ammonium  (cytosol)
   Genes: g.209156.CDS.673 or g.209156.CDS.675 or g.209156.CDS.1827

20. arginine decarboxylase (ARGDC), EC 4.1.1.19
   L-argininium(1+) + H+ -> agmatinium(2+) + CO2  (cytosol)
   Genes: g.209156.CDS.626 or g.209156.CDS.5725

21. agmatinase (AGMT), EC 3.5.3.11
   agmatinium(2+) + H2O -> Putrescine + Urea  (cytosol)
   Genes: g.209156.CDS.4064 or g.209156.CDS.4958

22. Putrescine Transaminase (PTRCTA), EC 2.6.1.29, 2.6.1.82
   2-Oxoglutarate + Putrescine -> 4-Aminobutanal + L-glutamate(1-)  (cytosol)
   Genes: g.209156.CDS.1989

23. urease (UREA), EC 3.5.1.5
   H2O + 2 H+ + Urea -> CO2 + 2 Ammonium  (cytosol)
   Genes: (g.209156.CDS.3044 and g.209156.CDS.3234 and g.209156.CDS.3449) or (g.209156.CDS.3313 and g.209156.CDS.3518 and g.209156.CDS.3536 and g.209156.CDS.3130)

24. L-Erythro-4-Hydroxyglutamate:2-Oxoglutarate Aminotransferase (EHGLAT), EC 2.6.1.23
   2-Oxoglutarate + erythro-4-hydroxy-L-glutamate(1-) -> 4-hydroxy-2-oxoglutarate(2-) + L-glutamate(1-)  (cytosol)
   Genes: g.209156.CDS.4440 or g.209156.CDS.3127 or g.209156.CDS.3293 or g.209156.CDS.444 or g.209156.CDS.3787 or g.209156.CDS.3505 or g.209156.CDS.3830 or g.209156.CDS.3324 or g.209156.CDS.4615

25. 2-dehydro-3-deoxy-phosphogluconate aldolase (DDPGA), EC 4.1.3.16, 4.1.3.42
   4-hydroxy-2-oxoglutarate(2-) <-> glyoxylate + pyruvate  (cytosol)
   Genes: ((g.209156.CDS.3411 or g.209156.CDS.2056) and (g.209156.CDS.3411 or g.209156.CDS.2056)) or (g.209156.CDS.2056 or g.209156.CDS.3411)

26. gamma-glutamyl-gamma aminobutyric acid dehydrogenase (GGGABADr), EC 1.2.1.-
   gamma-glutamyl-gamma-butyraldehyde + H2O + NADP+ <-> gamma-glutamyl-gamma aminobutyric acid + 2 H+ + NADPH  (cytosol)
   Genes: g.209156.CDS.1749

27. Gamma-glutamyl-gamma aminobutyric acid dehydrogenase, NAD (GGGABARr)
   gamma-glutamyl-gamma-butyraldehyde + H2O + NAD+ <-> gamma-glutamyl-gamma aminobutyric acid + 2 H+ + NADH  (cytosol)
   Genes: g.209156.CDS.1749

28. methylthioadenosine nucleosidase (MTAN), EC 3.2.2.16, 3.2.2.9
   5-Methylthioadenosine + H2O -> 5-Methylthio-D-ribose + Adenine  (cytosol)
   Genes: g.209156.CDS.2691 and g.209156.CDS.2691

29. 5-methylthioribose kinase (MTRK), EC 2.7.1.100
   5-Methylthio-D-ribose + ATP -> 5-Methylthio-5-deoxy-D-ribose 1-phosphate + ADP + H+  (cytosol)
   Genes: g.209156.CDS.766

30. 5-Methylthioribose-1-Phosphate Isomerase (MTRI), EC 5.3.1.23
   5-Methylthio-5-deoxy-D-ribose 1-phosphate <-> 5-Methylthio-5-deoxy-D-ribulose 1-phosphate  (cytosol)
   Genes: g.209156.CDS.925

31. 5-Methylthio-5-Deoxy-D-Ribulose 1-Phosphate Dehydratase (MDRPD), EC 4.2.1.109
   5-Methylthio-5-deoxy-D-ribulose 1-phosphate -> 2,3-diketo-5-methylthio-1-phosphopentane + H2O  (cytosol)
   Genes: g.209156.CDS.475

32. Nitric Oxide Synthase (Intermediate Forming) (NOS1), EC 1.14.13.39
   L-argininium(1+) + H+ + NADPH + O2 -> H2O + NADP+ + N-(omega)-Hydroxyarginine  (cytosol)
   Genes: g.209156.CDS.4343

33. L-ProlineNADP+ 5-oxidoreductase (P5CRyr)
   NADP+ + L-proline <-> 1-Pyrroline-5-carboxylate + 2 H+ + NADPH  (cytosol)
   Genes: (g.209156.CDS.4956 or g.209156.CDS.1864 or g.209156.CDS.4830) or g.209156.CDS.2146

34. L-Proline,2-oxoglutarate:oxygen oxidoreductase (4-hydroxylating) (PAOOX)
   2-Oxoglutarate + O2 + L-proline -> trans-4-hydroxy-L-proline + CO2 + Succinate  (cytosol)
   Genes: g.209156.CDS.3569

35. Proline dehydrogenase (trans-4-Hydroxy-L-proline) (PROD3)
   trans-4-hydroxy-L-proline + FAD <-> L-1-Pyrroline-3-hydroxy-5-carboxylate + FADH2 + H+  (cytosol)
   Genes: g.209156.CDS.4171 or g.209156.CDS.1054 or g.209156.CDS.4852 or g.209156.CDS.3642

36. L-ProlineNAD+ 5-Oxidoreductase (PRO1x), EC 1.5.1.2, 1.5.99.8
   NAD+ + L-proline -> 1-Pyrroline-5-carboxylate + 2 H+ + NADH  (cytosol)
   Genes: g.209156.CDS.4830 or g.209156.CDS.4956 or g.209156.CDS.1864

37. Proline Dehydrogenase (PROD2), EC 1.5.-.-, 1.5.99.8
   FAD + L-proline -> 1-Pyrroline-5-carboxylate + FADH2 + H+  (cytosol)
   Genes: g.209156.CDS.3642 or g.209156.CDS.4852 or g.209156.CDS.1054 or g.209156.CDS.4171

38. Spermidine acetyltransferase (SPMDAT1), EC 2.3.1.57
   Acetyl-CoA + Spermidine -> N(1)-acetylspermidinium(2+) + CoA + H+  (cytosol)
   Genes: g.209156.CDS.127 or g.209156.CDS.811

39. Spermidine acetyltransferase (N8) (SPMDAT2), EC 2.3.1.57, 2.6.1.29
   Acetyl-CoA + Spermidine -> CoA + H+ + N(8)-acetylspermidinium(2+)  (cytosol)
   Genes: g.209156.CDS.127 or g.209156.CDS.811

Genes: g.209156.CDS.4161, g.209156.CDS.1163, g.209156.CDS.2237, g.209156.CDS.1985, g.209156.CDS.3955, g.209156.CDS.1491, g.209156.CDS.2494, g.209156.CDS.4064, g.209156.CDS.4958, g.209156.CDS.494, g.209156.CDS.3454, g.209156.CDS.790, g.209156.CDS.3002, g.209156.CDS.220, g.209156.CDS.675, g.209156.CDS.673, g.209156.CDS.1827, g.209156.CDS.626, g.209156.CDS.5725, g.209156.CDS.3411, g.209156.CDS.2056, g.209156.CDS.4440, g.209156.CDS.3127, g.209156.CDS.3293, g.209156.CDS.444, g.209156.CDS.3787, g.209156.CDS.3505, g.209156.CDS.3830, g.209156.CDS.3324, g.209156.CDS.4615, g.209156.CDS.117, g.209156.CDS.4835, g.209156.CDS.4060, g.209156.CDS.1749, g.209156.CDS.4291, g.209156.CDS.4922, g.209156.CDS.475, g.209156.CDS.2691, g.209156.CDS.925, g.209156.CDS.766, g.209156.CDS.4343, g.209156.CDS.1458, g.209156.CDS.1730, g.209156.CDS.4956, g.209156.CDS.1864, g.209156.CDS.4830, g.209156.CDS.2146, g.209156.CDS.3569, g.209156.CDS.3642, g.209156.CDS.4852, g.209156.CDS.1054, g.209156.CDS.4171, g.209156.CDS.1989, g.209156.CDS.127, g.209156.CDS.811, g.209156.CDS.3044, g.209156.CDS.3234, g.209156.CDS.3449, g.209156.CDS.3313, g.209156.CDS.3518, g.209156.CDS.3536, g.209156.CDS.3130